One subsystem of AGORA2 Enterococcus faecalis B3042, a genome-scale metabolic model of Enterococcus faecalis B3042, version 2.01: 5 reactions and 5 genes.

reaction | equation | compartment | EC | gene rule | PMID
Hydroxymethylglutaryl CoA synthase | CoA + H+ + Hydroxymethylglutaryl-CoA <-> Acetoacetyl-CoA + Acetyl-CoA + H2O | cytosol | 2.3.3.10 | SAE_RS12315 | -
Mevalonate Kinase (ATP) Cytosol | ATP + (R)-mevalonate -> (R)-5-phosphonatomevalonate(3-) + ADP + H+ | cytosol | - | SAE_RS10000 | -
Phosphomevalonate Kinase, Cytosol | (R)-5-phosphonatomevalonate(3-) + ATP -> (R)-5-Diphosphomevalonate + ADP | cytosol | - | SAE_RS09990 | -
Diphosphomevalonate Decarboxylase, Cytosol | (R)-5-Diphosphomevalonate + ATP -> ADP + CO2 + Isopentenyl diphosphate + phosphate | cytosol | - | SAE_RS09995 | -
Isopentenyl-Diphosphate D-Isomerase | Isopentenyl diphosphate <-> Dimethylallyl diphosphate | cytosol | 5.3.3.2 | SAE_RS09985 | -

Genes: SAE_RS09995, SAE_RS12315, SAE_RS09985, SAE_RS10000, SAE_RS09990

Subsystem: Squalene and cholesterol synthesis